One subsystem of NP_bin_53_pep (JianfengLiu1/Biohydrogen_GEMs_iMeta), a genome-scale metabolic model of an organism or community that the file does not name: 5 reactions and 4 genes.
The model file names no subsystems; reactions are grouped by the subsystem or pathway that their identifiers have in BiGG, VMH, KEGG or MetaCyc, so a group may be only a fragment of its pathway.

reaction | equation | compartment | EC | gene rule | PMID
Carbamate kinase | ATP + CO2 + Ammonium ⇌ ADP + Carbamoyl phosphate + 2 H+ | cytosol | 2.7.2.2 | NP_bin_53_GM000579 | -
Glutamate dehydrogenase (NAD) | L-Glutamate + H2O + Nicotinamide adenine dinucleotide ⇌ 2-Oxoglutarate + 2 H+ + Nicotinamide adenine dinucleotide - reduced + Ammonia | cytosol | 1.4.1.2, 1.4.1.3, 1.4.1.4 | NP_bin_53_GM000827 | -
Glycine cleavage system, cytosol | CO2 + 5,10-Methylenetetrahydrofolate + Nicotinamide adenine dinucleotide - reduced + Ammonium → Glycine + Nicotinamide adenine dinucleotide + 5,6,7,8-Tetrahydrofolate | cytosol | 1.4.4.2, 1.8.1.4, 2.1.2.10 | NP_bin_53_GM001325 | -
Nitrite Reductase (Ubiquinole-8, periplasm) | 2 H+ [periplasm] + Nitrite [periplasm] + 3 Ubiquinol-8 [cytosol] → 2 H2O [periplasm] + Ammonium [periplasm] + 3 Ubiquinone-8 [cytosol] | several | - | NP_bin_53_GM000428 | -
Nitrite Reductase (Menaquinole-8, periplasm) | 2 H+ [periplasm] + 3 Menaquinol 8 [cytosol] + Nitrite [periplasm] → 2 H2O [periplasm] + 3 Menaquinone 8 [cytosol] + Ammonium [periplasm] | several | - | NP_bin_53_GM000428 | -

Subsystem: Nitrogen metabolism